One subsystem of Gut microbiome atlas model msp_0405, a genome-scale metabolic model of Ruminococcus sp. CAG:403 (metagenomic species pangenome msp_0405): 6 reactions.
The model file names no subsystems; reactions are grouped by the subsystem or pathway that their identifiers have in BiGG, VMH, KEGG or MetaCyc, so a group may be only a fragment of its pathway.

- NADH + H+ + D-Glyceraldehyde => NAD + Glycerol in the cytosol. Glycerol:NAD+ oxidoreductase (EC 1.1.1.1, 1.1.1.2, 1.1.1.21, 1.1.1.72), no gene assigned.
- NADPH + H+ + D-Glyceraldehyde => NADP + Glycerol in the cytosol. Glycerol:NADP+ oxidoreductase (EC 1.1.1.1, 1.1.1.2, 1.1.1.21, 1.1.1.72), no gene assigned.
- Glycerol-3-phosphate + Acyl-CoA => CoA + 1-Acyl-sn-glycerol 3-phosphate in the cytosol. acyl-CoA:sn-glycerol-3-phosphate 1-O-acyltransferase (EC 2.3.1.15), no gene assigned.
- 1-Acyl-sn-glycerol 3-phosphate + Acyl-CoA => CoA + 1,2-diacyl-sn-glycerol 3-phosphate in the cytosol. 1-acylglycerol-3-phosphate O-acyltransferase (EC 2.3.1.51), no gene assigned.
- Phosphatidylglycerol + Diglucosyl-diacylglycerol <=> 1,2-Diacyl-sn-glycerol + Glycerophosphoglycoglycerolipid in the cytosol. Phosphatidylglycerol:membrane-derived-oligosaccharide-D-glucose (EC 2.7.8.20), no gene assigned.
- ATP + 1,2-Diacyl-sn-glycerol => ADP + 1,2-diacyl-sn-glycerol 3-phosphate in the cytosol. ATP:1,2-diacylglycerol 3-phosphotransferase (EC 2.7.1.107), no gene assigned.

Subsystem: Glycerolipid metabolism